Pathway: Biosynthesis of secondary metabolites - Pseudomonas quebecensis (part 2 of 2)
KEGG pathway pqe01110
Organism: Pseudomonas quebecensis (Prokaryotes > Bacteria > other Gammaproteobacteria > Pseudomonas)
Projected from a reference pathway through KEGG orthologs, so not all of it need apply to this organism.
Only part of this genome's gene assignments is listed here.

## Further reactions
* 3-Methyl-2-oxobutanoic acid <=> 2-Dehydropantoate. 5,10-Methylenetetrahydrofolate + 3-Methyl-2-oxobutanoic acid + H2O <=> Tetrahydrofolate + 2-Dehydropantoate (R01226, EC 2.1.2.11). Catalysed by 3-methyl-2-oxobutanoate hydroxymethyltransferase: panB (OSC50_03020), panB (OSC50_07570), panB (OSC50_21375).
* (R)-Pantoate + beta-Alanine <=> Pantothenate. ATP + (R)-Pantoate + beta-Alanine <=> AMP + Diphosphate + Pantothenate (R02473, EC 6.3.2.1). Catalysed by pantoate--beta-alanine ligase: panC (OSC50_03015).
* L-Arogenate <=> L-Phenylalanine. L-Arogenate <=> L-Phenylalanine + H2O + CO2 (R00691, EC 4.2.1.51). Catalysed by chorismate mutase / prephenate dehydratase: pheA.
* O-Acetyl-L-serine + Hydrogen sulfide <=> L-Cysteine. O-Acetyl-L-serine + Hydrogen sulfide <=> L-Cysteine + Acetate (R00897, EC 2.5.1.47). Catalysed by cysteine synthase: OSC50_05940, OSC50_17765.
* L-Glutamate + L-Cysteine => gamma-L-Glutamyl-L-cysteine. ATP + L-Glutamate + L-Cysteine <=> ADP + Orthophosphate + gamma-L-Glutamyl-L-cysteine (R00894, EC 6.3.2.2). Catalysed by glutamate---cysteine ligase: gshA (OSC50_23475).
* trans,trans-Farnesyl diphosphate <=> di-trans,poly-cis-Undecaprenyl diphosphate. trans,trans-Farnesyl diphosphate + 8 Isopentenyl diphosphate <=> di-trans,poly-cis-Undecaprenyl diphosphate + 8 Diphosphate (R06447, EC 2.5.1.31). Catalysed by undecaprenyl diphosphate synthase: uppS (OSC50_18040).
* Acyl-carrier protein + Malonyl-CoA <=> Malonyl-[acyl-carrier protein]. Malonyl-CoA + Acyl-carrier protein <=> CoA + Malonyl-[acyl-carrier protein] (R01626, EC 2.3.1.39). Catalysed by [acyl-carrier-protein] S-malonyltransferase: fabD (OSC50_05505).
* Acetyl-CoA <=> Malonyl-CoA. ATP + Acetyl-CoA + HCO3- <=> ADP + Orthophosphate + Malonyl-CoA (R00742, EC 6.4.1.2). Catalysed by acetyl-CoA carboxylase, biotin carboxylase subunit: accC (OSC50_21690); acetyl-CoA carboxylase carboxyl transferase subunit alpha: OSC50_17980; acetyl-CoA carboxylase carboxyl transferase subunit beta: accD (OSC50_07985); acetyl-CoA carboxylase biotin carboxyl carrier protein: accB (OSC50_21685).
* Acetate <=> Acetyl-CoA. ATP + Acetate + CoA <=> AMP + Diphosphate + Acetyl-CoA (R00235, EC 6.2.1.1). Catalysed by acetyl-CoA synthetase: acs (OSC50_05120).
* Malonyl-CoA <=> Dodecanoyl-[acyl-carrier protein]. Malonyl-CoA + Acetyl-CoA <=> Dodecanoyl-[acyl-carrier protein] (R11671). Catalysed by 3-oxoacyl-[acyl-carrier protein] reductase: OSC50_05840; [acyl-carrier-protein] S-malonyltransferase: fabD.
* 4-Hydroxybenzoyl-CoA <=> 4-Hydroxybenzoate. 4-Hydroxybenzoyl-CoA + H2O <=> 4-Hydroxybenzoate + CoA (R01301, EC 3.1.2.23). Catalysed by 4-hydroxybenzoyl-CoA thioesterase: ybgC (OSC50_04465).
* Oxaloacetate <=> Phosphoenolpyruvate. ATP + Oxaloacetate <=> ADP + Phosphoenolpyruvate + CO2 (R00341, EC 4.1.1.49). Catalysed by phosphoenolpyruvate carboxykinase (ATP): OSC50_23420.
* Pyruvate <=> Phosphoenolpyruvate. ATP + Pyruvate <=> ADP + Phosphoenolpyruvate (R00200, EC 2.7.1.40). Catalysed by pyruvate kinase: pyk (OSC50_04275), pyk (OSC50_15815).
* Pyruvate <=> Acetyl-CoA. Pyruvate + CoA + NAD+ <=> Acetyl-CoA + CO2 + NADH + H+ (R00209, EC 1.2.1.104). Catalysed by pyruvate dehydrogenase E1 component: aceE (OSC50_22410); dihydrolipoyl dehydrogenase: lpdA; pyruvate dehydrogenase E2 component (dihydrolipoyllysine-residue acetyltransferase): aceF (OSC50_22415).
* 4-Coumarate <=> 4-Hydroxystyrene. 4-Coumarate <=> 4-Hydroxystyrene + CO2 (R02952, EC 4.1.1.102). Catalysed by flavin prenyltransferase: ubiX.
* Dimethylallyl diphosphate <=> tRNA containing 6-isopentenyladenosine. Dimethylallyl diphosphate + tRNA adenine <=> Diphosphate + tRNA containing 6-isopentenyladenosine (R01122, EC 2.5.1.75). Catalysed by tRNA dimethylallyltransferase: miaA (OSC50_22150).
* Dimethylallyl diphosphate <=> 1-Hydroxy-2-methyl-2-butenyl 4-diphosphate. Dimethylallyl diphosphate + 2 Oxidized ferredoxin + H2O <=> 1-Hydroxy-2-methyl-2-butenyl 4-diphosphate + 2 Reduced ferredoxin + 2 H+ (R08210, EC 1.17.7.4). Catalysed by 4-hydroxy-3-methylbut-2-en-1-yl diphosphate reductase: ispH.
* Menaquinone <=> Menaquinol. Menaquinone + H+ + NADH <=> Menaquinol + NAD+ (R02964, EC 1.6.5.2). Catalysed by NAD(P)H dehydrogenase (quinone): wrbA (OSC50_09585).
* Phylloquinol <=> Phylloquinone. Phylloquinone + NADH + H+ <=> Phylloquinol + NAD+ (R03816, EC 1.6.5.2). Catalysed by NAD(P)H dehydrogenase (quinone): wrbA.
* 2-Oxoglutarate <=> Succinyl-CoA. 2-Oxoglutarate + CoA + NAD+ <=> Succinyl-CoA + CO2 + NADH + H+ (R08549, EC 1.2.1.105). Catalysed by dihydrolipoyl dehydrogenase: lpdA; 2-oxoglutarate dehydrogenase E2 component (dihydrolipoamide succinyltransferase): odhB (OSC50_15710).
* L-Glutamate <=> 2-Oxoglutarate. 2 L-Glutamate + NADP+ <=> L-Glutamine + 2-Oxoglutarate + NADPH + H+ (R00114, EC 1.4.1.13). Catalysed by glutamate synthase (NADPH) large chain: gltB (OSC50_22630).
* L-Glutamate <=> L-Glutamyl 5-phosphate. ATP + L-Glutamate <=> ADP + L-Glutamyl 5-phosphate (R00239, EC 2.7.2.11). Catalysed by glutamate 5-kinase: proB (OSC50_03385).
* L-Glutamate <=> N-Acetyl-L-glutamate. Acetyl-CoA + L-Glutamate <=> CoA + N-Acetyl-L-glutamate (R00259, EC 2.3.1.1). Catalysed by amino-acid N-acetyltransferase: argA (OSC50_25955).
* N-Acetyl-L-glutamate <=> N-Acetyl-L-glutamate 5-phosphate. ATP + N-Acetyl-L-glutamate <=> ADP + N-Acetyl-L-glutamate 5-phosphate (R02649, EC 2.7.2.8). Catalysed by acetylglutamate kinase: argB (OSC50_25330).
* Uroporphyrinogen I <=> Coproporphyrinogen I. Uroporphyrinogen I <=> Coproporphyrinogen I + 4 CO2 (R04972, EC 4.1.1.37). Catalysed by uroporphyrinogen decarboxylase: hemE.
* Heme <=> Heme O. Heme + H2O + trans,trans-Farnesyl diphosphate <=> Heme O + Diphosphate (R07411, EC 2.5.1.141). Catalysed by heme o synthase: cyoE (OSC50_03555), cyoE (OSC50_24285).
* Heme <=> Biliverdin-IX-delta. Heme + 3 Reduced acceptor + 3 Oxygen <=> Biliverdin-IX-delta + CO + Fe2+ + 3 Acceptor + 3 H2O (R11816, EC 1.14.99.58). Catalysed by heme oxygenase (biliverdin-IX-beta and delta-forming): OSC50_04090.
* 3-Phospho-D-glycerate <=> 3-Phospho-D-glyceroyl phosphate. ATP + 3-Phospho-D-glycerate <=> ADP + 3-Phospho-D-glyceroyl phosphate (R01512, EC 2.7.2.3). Catalysed by phosphoglycerate kinase: OSC50_00740.
* 3-Phospho-D-glycerate <=> 3-Phosphonooxypyruvate. 3-Phospho-D-glycerate + NAD+ <=> 3-Phosphonooxypyruvate + NADH + H+ (R01513, EC 1.1.1.95). Catalysed by D-3-phosphoglycerate dehydrogenase / 2-oxoglutarate reductase: serA (OSC50_00085).
* L-Serine <=> Pyruvate. L-Serine <=> Pyruvate + Ammonia (R00220, EC 4.3.1.17, 4.3.1.19). Catalysed by L-serine dehydratase: OSC50_04530; threonine dehydratase: ilvA (OSC50_00120).
* L-Serine <=> O-Phospho-L-serine. O-Phospho-L-serine + H2O <=> L-Serine + Orthophosphate (R00582, EC 3.1.3.3). Catalysed by phosphoserine phosphatase: serB (OSC50_22220); phosphoserine / homoserine phosphotransferase: thrH.
* O-Phospho-L-serine <=> 3-Phosphonooxypyruvate. O-Phospho-L-serine + 2-Oxoglutarate <=> 3-Phosphonooxypyruvate + L-Glutamate (R04173, EC 2.6.1.52). Catalysed by phosphoserine aminotransferase: serC (OSC50_16450).
* L-Homocysteine <=> L-Methionine. 5-Methyltetrahydrofolate + L-Homocysteine <=> Tetrahydrofolate + L-Methionine (R00946, EC 2.1.1.13). Catalysed by 5-methyltetrahydrofolate--homocysteine methyltransferase: metH (OSC50_13610).
* 2-(2'-Methylthio)ethylmalic acid <=> 3-(2'-Methylthio)ethylmalic acid (R08620, EC 4.2.1.170). Catalysed by 3-isopropylmalate/(R)-2-methylmalate dehydratase large subunit: leuC.
* L-Homocysteine <=> L-Methionine. 5-Methyltetrahydropteroyltri-L-glutamate + L-Homocysteine <=> Tetrahydropteroyltri-L-glutamate + L-Methionine (R04405, EC 2.1.1.14). Catalysed by 5-methyltetrahydropteroyltriglutamate--homocysteine methyltransferase: metE (OSC50_09860).
* 2-Phospho-D-glycerate <=> Phosphoenolpyruvate. 2-Phospho-D-glycerate <=> Phosphoenolpyruvate + H2O (R00658, EC 4.2.1.11). Catalysed by enolase 1/2/3: eno (OSC50_17960).
* 2-Phospho-D-glycerate <=> 3-Phospho-D-glycerate (R01518, EC 5.4.2.12). Catalysed by 2,3-bisphosphoglycerate-independent phosphoglycerate mutase: gpmI (OSC50_23040).
* Ammonia <=> L-Glutamine. L-Glutamine + H2O <=> L-Glutamate + Ammonia (R00256, EC 3.5.1.2, 6.3.5.5). Catalysed by glutaminase: glsB (OSC50_09825); carbamoyl-phosphate synthase large subunit: carB; carbamoyl-phosphate synthase small subunit: carA.
* L-Proline <=> (S)-1-Pyrroline-5-carboxylate. L-Proline + NAD+ <=> (S)-1-Pyrroline-5-carboxylate + NADH + H+ (R01248, EC 1.5.1.2). Catalysed by pyrroline-5-carboxylate reductase: proC (OSC50_00395).
* L-Proline <=> (S)-1-Pyrroline-5-carboxylate. L-Proline + NADP+ <=> (S)-1-Pyrroline-5-carboxylate + NADPH + H+ (R01251, EC 1.5.1.2). Catalysed by pyrroline-5-carboxylate reductase: proC.
* L-Proline <=> (S)-1-Pyrroline-5-carboxylate. L-Proline + Quinone <=> (S)-1-Pyrroline-5-carboxylate + Hydroquinone (R01253, EC 1.5.5.2). Catalysed by RHH-type transcriptional regulator, proline utilization regulon repressor / proline dehydrogenase / delta 1-pyrroline-5-carboxylate dehydrogenase: putA (OSC50_22455).
* ATP + Glycerol <=> ADP + sn-Glycerol 3-phosphate (R00847, EC 2.7.1.30). Catalysed by glycerol kinase: glpK (OSC50_18655).
* CDP-diacylglycerol <=> Phosphatidylserine. CDP-diacylglycerol + L-Serine <=> CMP + Phosphatidylserine (R01800, EC 2.7.8.8). Catalysed by CDP-diacylglycerol---serine O-phosphatidyltransferase: pssA (OSC50_12835); CDP-diacylglycerol---serine O-phosphatidyltransferase: pssA (OSC50_03135).
* Phosphatidylserine <=> Phosphatidylethanolamine. Phosphatidylserine <=> Phosphatidylethanolamine + CO2 (R02055, EC 4.1.1.65). Catalysed by phosphatidylserine decarboxylase: asd (OSC50_22215).
* Phosphatidate <=> 1-Acyl-sn-glycerol 3-phosphate. Phosphatidate + CoA <=> 1-Acyl-sn-glycerol 3-phosphate + Acyl-CoA (R02241, EC 2.3.1.51). Catalysed by 1-acyl-sn-glycerol-3-phosphate acyltransferase: OSC50_24575.
* ADP <=> ATP. ATP + NDP <=> ADP + Nucleoside triphosphate (R00331, EC 2.7.4.6). Catalysed by nucleoside-diphosphate kinase: ndk (OSC50_03725).
* N-Acetyl-L-glutamate 5-semialdehyde <=> N-Acetyl-L-glutamate 5-phosphate. N-Acetyl-L-glutamate 5-semialdehyde + Orthophosphate + NADP+ <=> N-Acetyl-L-glutamate 5-phosphate + NADPH + H+ (R03443, EC 1.2.1.38). Catalysed by N-acetyl-gamma-glutamyl-phosphate reductase: argC (OSC50_01600).
* sn-Glycerol 3-phosphate <=> Glycerone phosphate. sn-Glycerol 3-phosphate + FAD <=> Glycerone phosphate + FADH2 (R00848, EC 1.1.5.3). Catalysed by glycerol-3-phosphate dehydrogenase: glpD (OSC50_18665).
* sn-Glycerol 3-phosphate <=> 1-Acyl-sn-glycerol 3-phosphate. sn-Glycerol 3-phosphate + Acyl-CoA <=> 1-Acyl-sn-glycerol 3-phosphate + CoA (R00851, EC 2.3.1.15). Catalysed by glycerol-3-phosphate O-acyltransferase: plsB (OSC50_18140).
* sn-Glycerol 3-phosphate <=> 1-Acyl-sn-glycerol 3-phosphate. Acyl phosphate + sn-Glycerol 3-phosphate <=> 1-Acyl-sn-glycerol 3-phosphate + Orthophosphate (R12241, EC 2.3.1.275). Catalysed by acyl phosphate:glycerol-3-phosphate acyltransferase: plsY (OSC50_01395).
* D-Ribulose 5-phosphate <=> D-Xylulose 5-phosphate (R01529, EC 5.1.3.1). Catalysed by ribulose-phosphate 3-epimerase: rpe (OSC50_01520).
* 2-Polyprenyl-6-methoxyphenol <=> 2-Polyprenyl-6-methoxy-1,4-benzoquinone. 2-Polyprenyl-6-methoxyphenol + Oxygen <=> 2-Polyprenyl-6-methoxy-1,4-benzoquinone + H2O (R08773, EC 1.14.13.-). Catalysed by 2-octaprenyl-6-methoxyphenol hydroxylase: ubiH.
* 2-Polyprenyl-6-methoxy-1,4-benzoquinone <=> 2-Polyprenyl-3-methyl-6-methoxy-1,4-benzoquinone. 2-Polyprenyl-6-methoxy-1,4-benzoquinone + S-Adenosyl-L-methionine <=> 2-Polyprenyl-3-methyl-6-methoxy-1,4-benzoquinone + S-Adenosyl-L-homocysteine (R08774). Catalysed by demethylmenaquinone methyltransferase / 2-methoxy-6-polyprenyl-1,4-benzoquinol methylase: ubiE.
* D-Fructose 1,6-bisphosphate <=> Glycerone phosphate + D-Glyceraldehyde 3-phosphate (R01068, EC 4.1.2.13). Catalysed by fructose-bisphosphate aldolase, class II: fba (OSC50_00755).
* D-Glyceraldehyde 3-phosphate <=> Glycerone phosphate (R01015, EC 5.3.1.1). Catalysed by triosephosphate isomerase (TIM): tpiA (OSC50_02930).
* D-Glyceraldehyde 3-phosphate + D-Fructose 6-phosphate <=> D-Erythrose 4-phosphate + D-Xylulose 5-phosphate. D-Fructose 6-phosphate + D-Glyceraldehyde 3-phosphate <=> D-Erythrose 4-phosphate + D-Xylulose 5-phosphate (R01067, EC 2.2.1.1). Catalysed by transketolase: tkt (OSC50_00730), tkt (OSC50_10135).
* D-Glyceraldehyde 3-phosphate + Sedoheptulose 7-phosphate <=> D-Xylulose 5-phosphate + D-Ribose 5-phosphate. Sedoheptulose 7-phosphate + D-Glyceraldehyde 3-phosphate <=> D-Ribose 5-phosphate + D-Xylulose 5-phosphate (R01641, EC 2.2.1.1). Catalysed by transketolase: tkt.
* D-Ribose 5-phosphate <=> D-Ribulose 5-phosphate (R01056, EC 5.3.1.6). Catalysed by ribose 5-phosphate isomerase A: rpiA (OSC50_00115).
* D-Glyceraldehyde 3-phosphate + Sedoheptulose 7-phosphate <=> D-Erythrose 4-phosphate + D-Fructose 6-phosphate. Sedoheptulose 7-phosphate + D-Glyceraldehyde 3-phosphate <=> D-Erythrose 4-phosphate + D-Fructose 6-phosphate (R08575, EC 2.2.1.2). Catalysed by transaldolase: tal (OSC50_16655).
* 2-Oxoadipate <=> Glutaryl-CoA. 2-Oxoadipate + CoA + NAD+ <=> Glutaryl-CoA + CO2 + NADH + H+ (R01933, EC 1.2.1.-). Catalysed by dihydrolipoyl dehydrogenase: lpdA; 2-oxoglutarate dehydrogenase E2 component (dihydrolipoamide succinyltransferase): odhB.
* Indole <=> L-Tryptophan. L-Serine + Indole <=> L-Tryptophan + H2O (R00674, EC 4.2.1.20). Catalysed by tryptophan synthase alpha chain: trpA.
* L-Arginine <=> L-Citrulline. L-Arginine + H2O <=> L-Citrulline + Ammonia (R00552, EC 3.5.3.6). Catalysed by arginine deiminase: arcA (OSC50_04565).
* L-Arginine <=> Agmatine. L-Arginine <=> Agmatine + CO2 (R00566, EC 4.1.1.19). Catalysed by arginine decarboxylase: speA (OSC50_21650).
* Agmatine <=> N-Carbamoylputrescine. Agmatine + H2O <=> N-Carbamoylputrescine + Ammonia (R01416, EC 3.5.3.12). Catalysed by agmatine deiminase: aguA (OSC50_23295).
* Isocitrate <=> Oxalosuccinate. Isocitrate + NADP+ <=> Oxalosuccinate + NADPH + H+ (R01899, EC 1.1.1.42). Catalysed by isocitrate dehydrogenase: OSC50_09450.
* Oxalosuccinate <=> 2-Oxoglutarate. Oxalosuccinate <=> 2-Oxoglutarate + CO2 (R00268, EC 1.1.1.42). Catalysed by isocitrate dehydrogenase: OSC50_09450.
* (S)-Malate <=> Oxaloacetate. (S)-Malate + Quinone <=> Oxaloacetate + Hydroquinone (R00361, EC 1.1.5.4). Catalysed by malate dehydrogenase (quinone): mqo (OSC50_16615), mqo (OSC50_19835).
* D-Glucose 1-phosphate <=> alpha-D-Glucose 6-phosphate (R00959, EC 5.4.2.2). Catalysed by phosphoglucomutase: pgm (OSC50_12145).
* alpha-D-Glucose 6-phosphate <=> beta-D-Glucose 6-phosphate (R02739, EC 5.3.1.9). Catalysed by glucose-6-phosphate isomerase: pgi (OSC50_03010).
* beta-D-Glucose 6-phosphate <=> D-Glucono-1,5-lactone 6-phosphate. beta-D-Glucose 6-phosphate + NADP+ <=> D-Glucono-1,5-lactone 6-phosphate + NADPH + H+ (R02736, EC 1.1.1.363, 1.1.1.49). Catalysed by glucose-6-phosphate 1-dehydrogenase: zwf (OSC50_04820), zwf (OSC50_13475).
* D-Glucono-1,5-lactone 6-phosphate <=> 6-Phospho-D-gluconate. D-Glucono-1,5-lactone 6-phosphate + H2O <=> 6-Phospho-D-gluconate (R02035, EC 3.1.1.31). Catalysed by 6-phosphogluconolactonase: pgl (OSC50_04825); 6-phosphogluconolactonase: OSC50_10495.
* 6-Phospho-D-gluconate <=> D-Ribulose 5-phosphate. 6-Phospho-D-gluconate + NADP+ <=> D-Ribulose 5-phosphate + CO2 + NADPH + H+ (R01528, EC 1.1.1.44). Catalysed by 6-phosphogluconate dehydrogenase: gnd (OSC50_13480).
* 6-Phospho-D-gluconate <=> D-Ribulose 5-phosphate. 6-Phospho-D-gluconate + NAD+ <=> D-Ribulose 5-phosphate + CO2 + NADH + H+ (R10221, EC 1.1.1.343). Catalysed by 6-phosphogluconate dehydrogenase: gnd.
* beta-D-Glucose 6-phosphate <=> D-Glucono-1,5-lactone 6-phosphate. beta-D-Glucose 6-phosphate + NAD+ <=> D-Glucono-1,5-lactone 6-phosphate + NADH + H+ (R10907, EC 1.1.1.363). Catalysed by glucose-6-phosphate 1-dehydrogenase: zwf.
* alpha-D-Glucose 6-phosphate <=> beta-D-Fructose 6-phosphate (R02740, EC 5.3.1.9). Catalysed by glucose-6-phosphate isomerase: pgi.
* alpha-D-Glucose 6-phosphate <=> D-Fructose 6-phosphate (R13199, EC 5.3.1.9). Catalysed by glucose-6-phosphate isomerase: pgi.
* D-Glucose 1-phosphate <=> D-Glucose 6-phosphate (R08639, EC 5.4.2.2). Catalysed by phosphoglucomutase: pgm.
* D-Glucose 6-phosphate <=> D-Fructose 6-phosphate (R00771, EC 5.3.1.9). Catalysed by glucose-6-phosphate isomerase: pgi.
* 1D-myo-Inositol 3-phosphate <=> myo-Inositol. 1D-myo-Inositol 3-phosphate + H2O <=> myo-Inositol + Orthophosphate (R01187, EC 3.1.3.25). Catalysed by myo-inositol-1(or 4)-monophosphatase: suhB (OSC50_03670).
* Starch <=> D-Glucose 1-phosphate. Starch + Orthophosphate <=> Amylose + D-Glucose 1-phosphate (R02111, EC 2.4.1.1). Catalysed by 4-alpha-glucanotransferase: malQ (OSC50_10990).
* Starch <=> Maltose + Dextrin. Starch <=> Dextrin + Maltose (R02112, EC 3.2.1.1). Catalysed by maltose alpha-D-glucosyltransferase / alpha-amylase: treS (OSC50_13150).
* Maltodextrin <=> Maltose. Maltodextrin + H2O <=> Maltose (R11262, EC 3.2.1.1). Catalysed by maltose alpha-D-glucosyltransferase / alpha-amylase: treS.
* Succinate <=> Succinyl-CoA. ATP + Succinate + CoA <=> ADP + Orthophosphate + Succinyl-CoA (R00405, EC 6.2.1.5). Catalysed by succinyl-CoA synthetase alpha subunit: sucD (OSC50_15695); succinyl-CoA synthetase beta subunit: sucC (OSC50_15700).
* Succinate <=> Fumarate. Quinone + Succinate <=> Hydroquinone + Fumarate (R02164, EC 1.3.5.1). Catalysed by succinate dehydrogenase flavoprotein subunit: sdhA (OSC50_15725); succinate dehydrogenase iron-sulfur subunit: OSC50_15720; succinate dehydrogenase cytochrome b subunit: sdhC (OSC50_15735); succinate dehydrogenase membrane anchor subunit: sdhD (OSC50_15730).
* Succinate <=> Succinyl-CoA. Succinyl-CoA + Acetate <=> Acetyl-CoA + Succinate (R10343, EC 2.8.3.18). Catalysed by succinyl-CoA:acetate CoA-transferase: OSC50_24070.
* L-Threonine <=> 2-Oxobutanoate. L-Threonine <=> 2-Oxobutanoate + Ammonia (R00996, EC 4.3.1.19). Catalysed by threonine dehydratase: ilvA.
* Fe-coproporphyrin III <=> Coproporphyrin III. Fe-coproporphyrin III + 2 H+ <=> Coproporphyrin III + Fe2+ (R11329, EC 4.99.1.9). Catalysed by protoporphyrin/coproporphyrin ferrochelatase: hemH.
* Aminofructose 6-phosphate <=> Iminoerythrose 4-phosphate. Aminofructose 6-phosphate + D-Ribose 5-phosphate <=> Iminoerythrose 4-phosphate + Sedoheptulose 7-phosphate (R06590, EC 2.2.1.1). Catalysed by transketolase: tkt.
* AMP <=> ADP. ATP + AMP <=> 2 ADP (R00127, EC 2.7.4.3). Catalysed by adenylate kinase: adk (OSC50_18210).
* IMP <=> 1-(5'-Phosphoribosyl)-5-formamido-4-imidazolecarboxamide. IMP + H2O <=> 1-(5'-Phosphoribosyl)-5-formamido-4-imidazolecarboxamide (R01127, EC 3.5.4.10). Catalysed by phosphoribosylaminoimidazolecarboxamide formyltransferase / IMP cyclohydrolase: purH (OSC50_21715).
* IMP <=> Xanthosine 5'-phosphate. IMP + NAD+ + H2O <=> Xanthosine 5'-phosphate + NADH + H+ (R01130, EC 1.1.1.205). Catalysed by IMP dehydrogenase: guaB (OSC50_03810).
* Xanthosine 5'-phosphate <=> Xanthosine. Xanthosine 5'-phosphate + H2O <=> Xanthosine + Orthophosphate (R02719, EC 3.1.3.5). Catalysed by 5'/3'-nucleotidase: surE (OSC50_17920).
* L-Asparagine <=> L-Aspartate. L-Asparagine + H2O <=> L-Aspartate + Ammonia (R00485, EC 3.5.1.1). Catalysed by L-asparaginase: OSC50_24985.
* Sulfate <=> Adenylyl sulfate. ATP + Sulfate <=> Diphosphate + Adenylyl sulfate (R00529, EC 2.7.7.4). Catalysed by bifunctional enzyme CysN/CysC: cysN (OSC50_20560); sulfate adenylyltransferase subunit 2: cysD (OSC50_20570).
* L-Asparagine <=> L-Aspartate. ATP + L-Aspartate + L-Glutamine + H2O <=> AMP + Diphosphate + L-Asparagine + L-Glutamate (R00578, EC 6.3.5.4). Catalysed by asparagine synthase (glutamine-hydrolysing): OSC50_07415.
* N-Acetylornithine <=> L-Ornithine. N-Acetylornithine + H2O <=> Acetate + L-Ornithine (R00669, EC 3.5.1.16). Catalysed by acetylornithine deacetylase: argE (OSC50_25950).
* 5-Phosphoribosylamine <=> 5-Phospho-alpha-D-ribose 1-diphosphate. 5-Phosphoribosylamine + Diphosphate + L-Glutamate <=> L-Glutamine + 5-Phospho-alpha-D-ribose 1-diphosphate + H2O (R01072, EC 2.4.2.14). Catalysed by amidophosphoribosyltransferase: purF (OSC50_08005).
* Butanoyl-CoA <=> Crotonoyl-CoA. Butanoyl-CoA + FAD <=> FADH2 + Crotonoyl-CoA (R01175, EC 1.3.8.7). Catalysed by acyl-CoA dehydrogenase: OSC50_09090.
* alpha-D-Glucose <=> beta-D-Glucose (R01602, EC 5.1.3.3). Catalysed by aldose 1-epimerase: OSC50_14305.
* (S)-3-Hydroxybutanoyl-CoA <=> Acetoacetyl-CoA. (S)-3-Hydroxybutanoyl-CoA + NAD+ <=> Acetoacetyl-CoA + NADH + H+ (R01975, EC 1.1.1.35). Catalysed by 3-hydroxyacyl-CoA dehydrogenase / enoyl-CoA hydratase / 3-hydroxybutyryl-CoA epimerase / enoyl-CoA isomerase: fadB (OSC50_16810).
* N-Acetylornithine <=> N-Acetyl-L-glutamate 5-semialdehyde. N-Acetylornithine + 2-Oxoglutarate <=> N-Acetyl-L-glutamate 5-semialdehyde + L-Glutamate (R02283, EC 2.6.1.11). Catalysed by acetylornithine/N-succinyldiaminopimelate aminotransferase: OSC50_16545.
* (S)-3-Hydroxybutanoyl-CoA <=> Crotonoyl-CoA. (S)-3-Hydroxybutanoyl-CoA <=> Crotonoyl-CoA + H2O (R03026, EC 4.2.1.17). Catalysed by 3-hydroxyacyl-CoA dehydrogenase / enoyl-CoA hydratase / 3-hydroxybutyryl-CoA epimerase / enoyl-CoA isomerase: fadB.
* (S)-2-Methylbutanoyl-CoA <=> 2-Methylbut-2-enoyl-CoA. (S)-2-Methylbutanoyl-CoA + Acceptor <=> 2-Methylbut-2-enoyl-CoA + Reduced acceptor (R03172, EC 1.3.8.7). Catalysed by acyl-CoA dehydrogenase: OSC50_09090.
* 5-Phosphoribosylamine <=> 5'-Phosphoribosylglycinamide. ATP + 5-Phosphoribosylamine + Glycine <=> ADP + Orthophosphate + 5'-Phosphoribosylglycinamide (R04144, EC 6.3.4.13). Catalysed by phosphoribosylamine---glycine ligase: purD (OSC50_21720).
* 5'-Phosphoribosylglycinamide <=> 5'-Phosphoribosyl-N-formylglycinamide. 10-Formyltetrahydrofolate + 5'-Phosphoribosylglycinamide <=> Tetrahydrofolate + 5'-Phosphoribosyl-N-formylglycinamide (R04325, EC 2.1.2.2). Catalysed by phosphoribosylglycinamide formyltransferase 1: purN (OSC50_06590).
* 5'-Phosphoribosyl-N-formylglycinamide <=> 2-(Formamido)-N1-(5'-phosphoribosyl)acetamidine. ATP + 5'-Phosphoribosyl-N-formylglycinamide + L-Glutamine + H2O <=> ADP + Orthophosphate + 2-(Formamido)-N1-(5'-phosphoribosyl)acetamidine + L-Glutamate (R04463, EC 6.3.5.3). Catalysed by phosphoribosylformylglycinamidine synthase: purL (OSC50_03870).
* 2-(Formamido)-N1-(5'-phosphoribosyl)acetamidine <=> Aminoimidazole ribotide. ATP + 2-(Formamido)-N1-(5'-phosphoribosyl)acetamidine <=> ADP + Orthophosphate + Aminoimidazole ribotide (R04208, EC 6.3.3.1). Catalysed by phosphoribosylformylglycinamidine cyclo-ligase: purM (OSC50_06595).
* 5-Carboxyamino-1-(5-phospho-D-ribosyl)imidazole <=> 1-(5-Phospho-D-ribosyl)-5-amino-4-imidazolecarboxylate (R07405, EC 5.4.99.18). Catalysed by 5-(carboxyamino)imidazole ribonucleotide mutase: purE (OSC50_25005).
* 1-(5'-Phosphoribosyl)-5-amino-4-(N-succinocarboxamide)-imidazole <=> 1-(5'-Phosphoribosyl)-5-amino-4-imidazolecarboxamide. 1-(5'-Phosphoribosyl)-5-amino-4-(N-succinocarboxamide)-imidazole <=> Fumarate + 1-(5'-Phosphoribosyl)-5-amino-4-imidazolecarboxamide (R04559, EC 4.3.2.2). Catalysed by adenylosuccinate lyase: purB (OSC50_09430).
* 1-(5'-Phosphoribosyl)-5-amino-4-imidazolecarboxamide <=> 1-(5'-Phosphoribosyl)-5-formamido-4-imidazolecarboxamide. 10-Formyltetrahydrofolate + 1-(5'-Phosphoribosyl)-5-amino-4-imidazolecarboxamide <=> Tetrahydrofolate + 1-(5'-Phosphoribosyl)-5-formamido-4-imidazolecarboxamide (R04560, EC 2.1.2.3). Catalysed by phosphoribosylaminoimidazolecarboxamide formyltransferase / IMP cyclohydrolase: purH.
* 5'-Phosphoribosylglycinamide <=> 5'-Phosphoribosyl-N-formylglycinamide. Formate + ATP + 5'-Phosphoribosylglycinamide <=> ADP + Orthophosphate + 5'-Phosphoribosyl-N-formylglycinamide (R06974, EC 6.3.1.21). Catalysed by phosphoribosylglycinamide formyltransferase 2: purT (OSC50_03950).
* (2S,3S)-3-Hydroxy-2-methylbutanoyl-CoA <=> 2-Methylacetoacetyl-CoA. (2S,3S)-3-Hydroxy-2-methylbutanoyl-CoA + NAD+ <=> 2-Methylacetoacetyl-CoA + NADH + H+ (R04203, EC 1.1.1.35). Catalysed by 3-hydroxyacyl-CoA dehydrogenase / enoyl-CoA hydratase / 3-hydroxybutyryl-CoA epimerase / enoyl-CoA isomerase: fadB.
* (2S,3S)-3-Hydroxy-2-methylbutanoyl-CoA <=> 2-Methylbut-2-enoyl-CoA. (2S,3S)-3-Hydroxy-2-methylbutanoyl-CoA <=> 2-Methylbut-2-enoyl-CoA + H2O (R04204, EC 4.2.1.17). Catalysed by 3-hydroxyacyl-CoA dehydrogenase / enoyl-CoA hydratase / 3-hydroxybutyryl-CoA epimerase / enoyl-CoA isomerase: fadB.
* 2-Octaprenyl-6-methoxy-1,4-benzoquinone <=> 2-Octaprenyl-3-methyl-6-methoxy-1,4-benzoquinone. 2-Octaprenyl-6-methoxy-1,4-benzoquinone + S-Adenosyl-L-methionine <=> 2-Octaprenyl-3-methyl-6-methoxy-1,4-benzoquinone + S-Adenosyl-L-homocysteine (R04990). Catalysed by demethylmenaquinone methyltransferase / 2-methoxy-6-polyprenyl-1,4-benzoquinol methylase: ubiE.
* Ethanol <=> Acetaldehyde. Ethanol + 2 Ferricytochrome c <=> 2 Ferrocytochrome c + Acetaldehyde + 2 H+ (R05198, EC 1.1.2.8). Catalysed by alcohol dehydrogenase (cytochrome c): OSC50_08720.
* 2-Octaprenyl-3-methyl-5-hydroxy-6-methoxy-1,4-benzoquinone <=> Ubiquinone-8. 2-Octaprenyl-3-methyl-5-hydroxy-6-methoxy-1,4-benzoquinone + S-Adenosyl-L-methionine <=> Ubiquinone-8 + S-Adenosyl-L-homocysteine (R05614, EC 2.1.1.64). Catalysed by 2-polyprenyl-6-hydroxyphenyl methylase / 3-demethylubiquinone-9 3-methyltransferase: ubiG.
* Tabtoxinine-beta-lactam <=> N1-Acetyl-tabtoxinine-beta-lactam. Acetyl-CoA + Tabtoxinine-beta-lactam <=> CoA + N1-Acetyl-tabtoxinine-beta-lactam (R10893, EC 2.3.1.-). Catalysed by acetyltransferase: OSC50_21845.
* UDP-glucose <=> D-Glucose 1-phosphate. UTP + D-Glucose 1-phosphate <=> Diphosphate + UDP-glucose (R00289, EC 2.7.7.9). Catalysed by UTP--glucose-1-phosphate uridylyltransferase: galU (OSC50_11555).
* (S)-3-Methyl-2-oxopentanoic acid + Enzyme N6-(lipoyl)lysine <=> [Dihydrolipoyllysine-residue (2-methylpropanoyl)transferase] S-(2-methylbutanoyl)dihydrolipoyllysine + CO2 (R04225, EC 1.2.4.4). Catalysed by 2-oxoisovalerate dehydrogenase E1 component subunit alpha: OSC50_08625.
* Enzyme N6-(dihydrolipoyl)lysine + NAD+ <=> Enzyme N6-(lipoyl)lysine + NADH + H+ (R07618, EC 1.8.1.4). Catalysed by dihydrolipoyl dehydrogenase: lpdA.

## Other genes on the map
* glpE (OSC50_01430): thiosulfate sulfurtransferase [K02439; EC 2.8.1.1]
* plsX (OSC50_05500): phosphate acyltransferase [K03621; EC 2.3.1.274]

## Modules complete in this genome
* Valine/isoleucine biosynthesis, pyruvate => valine / 2-oxobutanoate => isoleucine (M00019)
* Cysteine biosynthesis, serine => cysteine (M00021)
* Shikimate pathway, phosphoenolpyruvate + erythrose-4P => chorismate (M00022)
* Tryptophan biosynthesis, chorismate => tryptophan (M00023)
* Phenylalanine biosynthesis, chorismate => phenylpyruvate => phenylalanine (M00024)
* Riboflavin biosynthesis, plants and bacteria, GTP => riboflavin/FMN/FAD (M00125)
* Histidine biosynthesis, PRPP => histidine (M00026)
* Ubiquinone biosynthesis, prokaryotes, chorismate (+ polyprenyl-PP) => ubiquinol (M00117)
* Heme biosynthesis, plants and bacteria, glutamate => heme (M00121)
* Leucine biosynthesis, 2-oxoisovalerate => 2-oxoisocaproate (M00432)
* dTDP-L-Rha biosynthesis, Glc-1P => dTDP-L-Rha (M00793)
